Pathway: Histidine metabolism - Staphylococcus aureus USA300-ISMMS1 (MRSA)
KEGG pathway saui00340
Organism: Staphylococcus aureus USA300-ISMMS1 (MRSA) (Prokaryotes > Bacteria > Bacilli > Staphylococcus)
Projected from a reference pathway through KEGG orthologs, so not all of it need apply to this organism.
Class: Metabolism > Amino acid metabolism

## Histidine degradation, histidine => N-formiminoglutamate => glutamate (module M00045, complete in this genome)
1) L-Histidine => Urocanate. L-Histidine <=> Urocanate + Ammonia (R01168, EC 4.3.1.3). Catalysed by histidine ammonia-lyase: AZ30_00040.
2) Urocanate => 4-Imidazolone-5-propanoate. 4-Imidazolone-5-propanoate <=> Urocanate + H2O (R02914, EC 4.2.1.49). Catalysed by urocanate hydratase: AZ30_12280.
3) 4-Imidazolone-5-propanoate => N-Formimino-L-glutamate. 4-Imidazolone-5-propanoate + H2O <=> N-Formimino-L-glutamate (R02288, EC 3.5.2.7). Catalysed by imidazolonepropionase: AZ30_12275.
4) N-Formimino-L-glutamate => N-Formyl-L-glutamate. Reaction R02286. No gene is listed for this step.
5) N-Formyl-L-glutamate => L-Glutamate. Reaction R00525. No gene is listed for this step.
* Alternative to steps 4-5: N-Formimino-L-glutamate => L-Glutamate. N-Formimino-L-glutamate + H2O <=> L-Glutamate + Formamide (R02285, EC 3.5.3.8). Catalysed by formiminoglutamase: AZ30_12295.

## Histidine biosynthesis, PRPP => histidine (module M00026, partly present)
1) 5-Phospho-alpha-D-ribose 1-diphosphate <=> 1-(5-Phospho-D-ribosyl)-ATP. 1-(5-Phospho-D-ribosyl)-ATP + Diphosphate <=> ATP + 5-Phospho-alpha-D-ribose 1-diphosphate (R01071, EC 2.4.2.17). Catalysed by ATP phosphoribosyltransferase: hisG (AZ30_14000).
2) 1-(5-Phospho-D-ribosyl)-ATP => Phosphoribosyl-AMP. 1-(5-Phospho-D-ribosyl)-ATP + H2O <=> Phosphoribosyl-AMP + Diphosphate (R04035, EC 3.6.1.31). Catalysed by phosphoribosyl-AMP cyclohydrolase / phosphoribosyl-ATP pyrophosphohydrolase: AZ30_13965.
3) Phosphoribosyl-AMP => 5-(5-Phospho-D-ribosylaminoformimino)-1-(5-phosphoribosyl)-imidazole-4-carboxamide. Phosphoribosyl-AMP + H2O <=> 5-(5-Phospho-D-ribosylaminoformimino)-1-(5-phosphoribosyl)-imidazole-4-carboxamide (R04037, EC 3.5.4.19). Catalysed by phosphoribosyl-AMP cyclohydrolase / phosphoribosyl-ATP pyrophosphohydrolase: AZ30_13965.
4) 5-(5-Phospho-D-ribosylaminoformimino)-1-(5-phosphoribosyl)-imidazole-4-carboxamide <=> N-(5'-Phospho-D-1'-ribulosylformimino)-5-amino-1-(5''-phospho-D-ribosyl)-4-imidazolecarboxamide (R04640, EC 5.3.1.16). Catalysed by phosphoribosylformimino-5-aminoimidazole carboxamide ribotide isomerase: AZ30_13975.
5) N-(5'-Phospho-D-1'-ribulosylformimino)-5-amino-1-(5''-phospho-D-ribosyl)-4-imidazolecarboxamide => D-erythro-1-(Imidazol-4-yl)glycerol 3-phosphate. N-(5'-Phospho-D-1'-ribulosylformimino)-5-amino-1-(5''-phospho-D-ribosyl)-4-imidazolecarboxamide + L-Glutamine <=> D-erythro-1-(Imidazol-4-yl)glycerol 3-phosphate + 1-(5'-Phosphoribosyl)-5-amino-4-imidazolecarboxamide + L-Glutamate (R04558, EC 4.3.2.10). Catalysed by imidazole glycerol-phosphate synthase subunit HisF: AZ30_13970; imidazole glycerol-phosphate synthase subunit HisH: hisH (AZ30_13980).
6) D-erythro-1-(Imidazol-4-yl)glycerol 3-phosphate => 3-(Imidazol-4-yl)-2-oxopropyl phosphate. D-erythro-1-(Imidazol-4-yl)glycerol 3-phosphate <=> 3-(Imidazol-4-yl)-2-oxopropyl phosphate + H2O (R03457, EC 4.2.1.19). Catalysed by imidazoleglycerol-phosphate dehydratase: AZ30_13985.
7) 3-(Imidazol-4-yl)-2-oxopropyl phosphate <=> L-Histidinol phosphate. L-Histidinol phosphate + 2-Oxoglutarate <=> 3-(Imidazol-4-yl)-2-oxopropyl phosphate + L-Glutamate (R03243, EC 2.6.1.9). Catalysed by histidinol-phosphate aminotransferase: AZ30_03765, AZ30_13990.
8) L-Histidinol phosphate => L-Histidinol. Reaction R03013. No gene is listed for this step.
9) L-Histidinol => L-Histidinal. L-Histidinol + NAD+ <=> L-Histidinal + NADH + H+ (R03012, EC 1.1.1.23). Catalysed by histidinol dehydrogenase: AZ30_13995.
10) L-Histidinal => L-Histidine. L-Histidinal + H2O + NAD+ <=> L-Histidine + NADH + H+ (R01163, EC 1.1.1.23). Catalysed by histidinol dehydrogenase: AZ30_13995.

## Further reactions
* Imidazole-4-acetaldehyde => Imidazole-4-acetate. Imidazole-4-acetaldehyde + NAD+ + H2O <=> Imidazole-4-acetate + NADH + H+ (R04065, EC 1.2.1.3). Catalysed by aldehyde dehydrogenase (NAD+): AZ30_00875, AZ30_11205.

## Modules complete in this genome
* Histidine degradation, histidine => N-formiminoglutamate => glutamate (M00045)
